Path2Models BMID000000140736: Folate biosynthesis
Organism: Sphingobium chlorophenolicum L-1
27 reactions and 23 genes.
The model assigns no subsystems; reactions are grouped by the KEGG pathway of their KEGG reaction, so a group may be only a fragment of its pathway. Arrows are two-way because the pipeline did not curate directions.

1. dihydrofolate:NAD+ oxidoreductase, EC 1.5.1.3
   H(+) + NADH(2-) + folate <=> dihydrofolate(2-) + NAD(+)  (intracellular)
   Genes: Sphch_1130

2. 5,6,7,8-tetrahydrofolate:NAD+ oxidoreductase, EC 1.5.1.3
   H(+) + NADH(2-) + dihydrofolate(2-) <=> (6S)-5,6,7,8-tetrahydrofolate + NAD(+)  (intracellular)
   Genes: Sphch_1130

3. 5,6,7,8-tetrahydrofolate:NAD+ oxidoreductase, EC 1.5.1.3
   2 H(+) + 2 NADH(2-) + folate <=> (6S)-5,6,7,8-tetrahydrofolate + 2 NAD(+)  (intracellular)
   Genes: Sphch_1130

4. 5,6,7,8-tetrahydrofolate:NADP+ oxidoreductase, EC 1.5.1.3
   H(+) + dihydrofolate(2-) + NADPH <=> NADP(+) + (6S)-5,6,7,8-tetrahydrofolate  (intracellular)
   Genes: Sphch_1130 or MetaCyc_GJJA_1152_MONOMER

5. dihydrofolate:NADP+ oxidoreductase, EC 1.5.1.3
   H(+) + NADPH + folate <=> dihydrofolate(2-) + NADP(+)  (intracellular)
   Genes: Sphch_1130

6. 7,8-dihydropteroate:L-glutamate ligase (ADP-forming), EC 6.3.2.12, 6.3.2.17
   H(+) + dihydrofolate(2-) + ADP + phosphate <=> ATP + L-glutamate + 7,8-dihydropteroate  (intracellular)
   Genes: Sphch_0664

7. 2-amino-4-hydroxy-6-hydroxymethyl-7,8-dihydropteridine-diphosphate:4-aminobenzoate 2-amino-4-hydroxydihydropteridine-6-methenyltransferase, EC 2.5.1.15
   2-Amino-4-hydroxy-6-hydroxymethyl-7,8-dihydropteridine diphosphate + 4-aminobenzoate <=> diphosphate(3-) + 7,8-dihydropteroate  (intracellular)
   Genes: Sphch_1450 or MetaCyc_GJJA_1478_MONOMER

8. 2-amino-4-hydroxy-6-hydroxymethyl-7,8-dihydropteridine:4-aminobenzoate 2-amino-4-hydroxydihydropteridine-6-methenyltransferase, EC 2.5.1.15
   H2O + 7,8-dihydropteroate <=> 4-aminobenzoate + 2-amino-6-(hydroxymethyl)-7,8-dihydropteridin-4-ol  (intracellular)
   Genes: Sphch_1450

9. ATP:2-amino-4-hydroxy-6-hydroxymethyl-7,8-dihydropteridine 6'-pyrophosphotransferase, EC 2.7.6.3
   H(+) + 2-Amino-4-hydroxy-6-hydroxymethyl-7,8-dihydropteridine diphosphate + AMP <=> ATP + 2-amino-6-(hydroxymethyl)-7,8-dihydropteridin-4-ol  (intracellular)
   Genes: Sphch_0616 or MetaCyc_GJJA_621_MONOMER

10. 2-amino-4-hydroxy-6-(D-erythro-1,2,3-trihydroxypropyl)-7,8-dihydropteridine glycolaldehyde-lyase, EC 4.1.2.25
   7,8-dihydroneopterin <=> glycolaldehyde + 2-amino-6-(hydroxymethyl)-7,8-dihydropteridin-4-ol  (intracellular)
   Genes: Sphch_0409 or MetaCyc_GJJA_410_MONOMER

11. 4-amino-4-deoxychorismate pyruvate-lyase, EC 4.1.3.38
   H(+) + pyruvate + 4-aminobenzoate <=> 4-amino-4-deoxychorismate(1-)  (intracellular)
   Genes: MetaCyc_GJJA_325_MONOMER

12. chorismate:L-glutamine aminotransferase, EC 2.6.1.85
   chorismate(2-) + L-glutamine zwitterion <=> 4-amino-4-deoxychorismate(1-) + L-glutamate  (intracellular)
   Genes: Sphch_1558 or MetaCyc_GJJA_492_MONOMER or MetaCyc_GJJA_4082_MONOMER

13. Tetrahydrofolyl-[Glu](n):L-glutamate gamma-ligase (ADP-forming), EC 6.3.2.17
   Tetrahydrofolyl-[Glu](n) + ATP + L-glutamate <=> Tetrahydrofolyl-[Glu](n) + ADP + phosphate  (intracellular)
   Genes: Sphch_0664

14. Tetrahydrofolate:L-glutamate gamma-ligase (ADP-forming), EC 6.3.2.17
   ATP + (6S)-5,6,7,8-tetrahydrofolate + L-glutamate <=> a tetrahydrofolate-glutamate + ADP + phosphate  (intracellular)
   Genes: Sphch_0664

15. GTP 8,9-lyase (cyclic pyranopterin monophosphate-forming), EC 4.1.99.18
   H2O + GTP <=> diphosphate(3-) + cyclic pyranopterin monophosphate hydrate  (intracellular)
   Genes: Sphch_0517 or Sphch_1740

16. R09395
   cyclic pyranopterin monophosphate hydrate + 2 a sulfur acceptor <=> Molybdopterin  (intracellular)
   Genes: Sphch_1114 or Sphch_1115

17. R04638, EC 3.6.1.-, 3.6.1.n4
   H2O + 7,8-dihydroneopterin 3'-triphosphate(4-) <=> H(+) + diphosphate(3-) + 7,8-dihydroneopterin 3'-phosphate(2-)  (intracellular)

18. R04621, EC 3.6.1.-
   phosphate + 7,8-dihydroneopterin <=> 7,8-dihydroneopterin 3'-phosphate(2-) + H2O  (intracellular)

19. 5,6,7,8-tetrahydrofolate:NADP+ oxidoreductase, EC 1.5.1.3
   2 H(+) + 2 NADPH + folate <=> 2 NADP(+) + (6S)-5,6,7,8-tetrahydrofolate  (intracellular)
   Genes: Sphch_1130

20. 7-aminomethyl-7-carbaguanine:NADP+ oxidoreductase, EC 1.7.1.13
   3 H(+) + 7-cyano-7-deazaguanine + 2 NADPH <=> 7-ammoniomethyl-7-deazaguanine + 2 NADP(+)  (intracellular)
   Genes: Sphch_2471 or MetaCyc_GJJA_2520_MONOMER

21. GTP 8,9-hydrolase, EC 3.5.4.16
   H(+) + H2O + GTP <=> Formamidopyrimidine nucleoside triphosphate  (intracellular)
   Genes: Sphch_1077

22. formamidopyrimidine nucleoside triphosphate amidohydrolase, EC 3.5.4.16
   H2O + Formamidopyrimidine nucleoside triphosphate <=> 2 H(+) + formate + triaminopyrimidine triphosphate  (intracellular)
   Genes: Sphch_1077

23. 2,5-Diaminopyrimidine nucleoside triphosphate mutase, EC 3.5.4.16
   H(+) + triaminopyrimidine triphosphate <=> 2,5-Diamino-6-(5'-triphosphoryl-3',4'-trihydroxy-2'-oxopentyl)- amino-4-oxopyrimidine  (intracellular)
   Genes: Sphch_1077

24. 2-Amino-4-hydroxy-6-(erythro-1,2,3-trihydroxypropyl) dihydropteridine triphosphate hydrolase, EC 3.5.4.16
   H(+) + H2O + 7,8-dihydroneopterin 3'-triphosphate(4-) <=> 2,5-Diamino-6-(5'-triphosphoryl-3',4'-trihydroxy-2'-oxopentyl)- amino-4-oxopyrimidine  (intracellular)
   Genes: Sphch_1077

25. 7-carboxy-7-carbaguanine:ammonia ligase (ADP-forming), EC 6.3.4.20
   H(+) + H2O + 7-cyano-7-deazaguanine + ADP + phosphate <=> NH4(+) + ATP + 7-carboxy-7-deazaguanine  (intracellular)
   Genes: Sphch_1926 or Sphch_2666

26. 2-amino-4-hydroxy-6-(erythro-1,2,3-trihydroxypropyl) dihydropteridine triphosphate lyase, EC 4.2.3.12
   H(+) + triphosphate(4-) + 6-pyruvoyl-5,6,7,8-tetrahydropterin <=> H(+) + 7,8-dihydroneopterin 3'-triphosphate(4-)  (intracellular)
   Genes: Sphch_1925

27. 7,8-dihydroneopterin 3'-triphosphate acetaldehyde-lyase (6-carboxy-5,6,7,8-tetrahydropterin and triphosphate-forming), EC 4.1.2.50
   H(+) + H2O + 7,8-dihydroneopterin 3'-triphosphate(4-) <=> 2 H(+) + 6-carboxy-5,6,7,8-tetrahydropterin + triphosphate(4-) + acetaldehyde  (intracellular)
   Genes: Sphch_1925

Genes: Sphch_1130, MetaCyc_GJJA_1152_MONOMER, Sphch_1558, MetaCyc_GJJA_492_MONOMER, MetaCyc_GJJA_4082_MONOMER, Sphch_0664, Sphch_1450, MetaCyc_GJJA_1478_MONOMER, Sphch_0616, MetaCyc_GJJA_621_MONOMER, Sphch_0409, MetaCyc_GJJA_410_MONOMER, Sphch_1077, Sphch_1925, Sphch_0517, Sphch_1740, Sphch_1114, Sphch_1115, Sphch_1926, Sphch_2666, Sphch_2471, MetaCyc_GJJA_2520_MONOMER, MetaCyc_GJJA_325_MONOMER